One subsystem of EMBL GEMs Leuconostoc pseudomesenteroides PS12, a genome-scale metabolic model of Leuconostoc pseudomesenteroides PS12: 4 reactions and 4 genes.
The model file names no subsystems; reactions are grouped by the subsystem or pathway that their identifiers have in BiGG, VMH, KEGG or MetaCyc, so a group may be only a fragment of its pathway.

1. Murein polymerizing transglycosylase
   2 Undecaprenyl-diphospho-N-acetylmuramoyl-(N-acetylglucosamine)-L-ala-D-glu-meso-2,6-diaminopimeloyl-D-ala-D-ala [cytosol] → 2 H+ [cytosol] + 2 Undecaprenyl diphosphate [cytosol] + Two linked disacharide pentapeptide murein units (uncrosslinked, middle of chain) [periplasm]
   Genes: WP_004915227.1 or WP_036068165.1

2. Murein D,D-carboxypeptidase (murein5p5p) (periplasm), EC 3.4.16.4
   H2O + Two linked disacharide pentapeptide murein units (uncrosslinked, middle of chain) → D-Alanine + Two linked disacharide pentapeptide and tetrapeptide murein units (uncrosslinked, middle of chain)  (periplasm)
   Genes: WP_036068427.1 or WP_080519358.1

3. Murein D,D-carboxypeptidase (murein5p4p) (periplasm), EC 3.4.16.4
   H2O + Two linked disacharide pentapeptide and tetrapeptide murein units (uncrosslinked, middle of chain) → D-Alanine + Two linked disacharide tetrapeptide murein units (uncrosslinked, middle of chain)  (periplasm)
   Genes: WP_036068427.1 or WP_080519358.1

4. Murein L,D-carboxypeptidase (murein4p4p) (periplasm), EC 3.4.17.13
   H2O + Two linked disacharide tetrapeptide murein units (uncrosslinked, middle of chain) → D-Alanine + Two linked disacharide tetrapeptide and tripeptide murein units (uncrosslinked, middle of chain)  (periplasm)

Subsystem: Murein Biosynthesis